Cardiolipin Biosynthesis CL(20:5(5Z,8Z,11Z,14Z,17Z)/16:1(9Z)/16:1(9Z)/14:0) (SMP0236587)

Organism: Homo sapiens
Category: Metabolite Pathway / Metabolic

Summary
Cardiolipin (CL) is an important component of the inner mitochondrial membrane where it constitutes about 20% of the total lipid composition. It is essential for the optimal function of numerous enzymes that are involved in mitochondrial energy metabolism (Wikipedia). Cardiolipin biosynthesis occurs mainly in the mitochondria, but there also exists an alternative synthesis route for CDP-diacylglycerol that takes place in the endoplasmic reticulum. This second route may supplement this pathway. All membrane-localized enzymes are coloured dark green in the image. First, dihydroxyacetone phosphate (or glycerone phosphate) from glycolysis is used by the cytosolic enzyme glycerol-3-phosphate dehydrogenase [NAD(+)] to synthesize sn-glycerol 3-phosphate. Second, the mitochondrial outer membrane enzyme glycerol-3-phosphate acyltransferase esterifies an acyl-group to the sn-1 position of sn-glycerol 3-phosphate to form 1-acyl-sn-glycerol 3-phosphate (lysophosphatidic acid or LPA). Third, the enzyme 1-acyl-sn-glycerol-3-phosphate acyltransferase converts LPA into phosphatidic acid (PA or 1,2-diacyl-sn-glycerol 3-phosphate) by esterifying an acyl-group to the sn-2 position of the glycerol backbone. PA is then transferred to the inner mitochondrial membrane to continue cardiolipin synthesis. Fourth, magnesium-dependent phosphatidate cytidylyltransferase catalyzes the conversion of PA into CDP-diacylglycerol. Fifth, CDP-diacylglycerol--glycerol-3-phosphate 3-phosphatidyltransferase synthesizes phosphatidylglycerophosphate (PGP). Sixth, phosphatidylglycerophosphatase and protein-tyrosine phosphatase dephosphorylates PGP to form phosphatidylglycerol (PG). Last, cardiolipin synthase catalyzes the synthesis of cardiolipin by transferring a phosphatidyl group from a second CDP-diacylglycerol to PG. It requires a divalent metal cation cofactor.

Reactions among these elements
1. Dihydroxyacetone phosphate + NADH => Glycerol 3-phosphate + NAD; enzyme: Glycerol-3-phosphate dehydrogenase [NAD(+)], cytoplasmic (GPD1)
2. Eicosapentaenoyl-CoA + Glycerol 3-phosphate => Coenzyme A + LysoPA(20:5(5Z,8Z,11Z,14Z,17Z)/0:0); enzyme: Glycerol-3-phosphate acyltransferase (GPAM)

Proteins
Glycerol-3-phosphate dehydrogenase [NAD(+)], cytoplasmic (GPD1, P21695); 1-Acyl-sn-glycerol-3-phosphate acyltransferase epsilon (AGPAT5, Q9NUQ2); Phosphatidate cytidylyltransferase 2 (CDS2, O95674); CDP-diacylglycerol--glycerol-3-phosphate 3-phosphatidyltransferase, mitochondrial (PGS1, Q32NB8); Phosphatidylglycerophosphatase and protein-tyrosine phosphatase 1 (PTPMT1, Q8WUK0); Cardiolipin synthase (CRLS1, Q9UJA2); Glycerol-3-phosphate acyltransferase

Genes in the diagram
GPAM

Metabolites
CDP-DG(16:1(9Z)/14:0); Coenzyme A; Cytidine monophosphate; Cytidine triphosphate; Dihydroxyacetone phosphate; Eicosapentaenoyl-CoA; Glycerol 3-phosphate; Hydrogen Ion; LysoPA(20:5(5Z,8Z,11Z,14Z,17Z)/0:0); NAD; NADH; PA(20:5(5Z,8Z,11Z,14Z,17Z)/16:1(9Z)); Palmitoleyl-CoA; PG(16:0/16:0); Phosphate; Pyrophosphate; Water

References
PMID 16678169, PMID 21173190, PMID 22409430, PMID 18238778, PMID 24549054, PMID 7772607, PMID 14702039, PMID 17974005